One subsystem of 1496.3131.PATRIC.KEGGprot.bhi (csbl/cdifficile_diet_interactions), a genome-scale metabolic model of an organism or community that the file does not name: 22 reactions and 14 genes.
The model file names no subsystems; reactions are grouped by the subsystem or pathway that their identifiers have in BiGG, VMH, KEGG or MetaCyc, so a group may be only a fragment of its pathway.
Gene identifiers with a prefix, such as bgm:CAL15_20670, appear to be sequence matches in KEGG and can belong to other species.

reaction | equation | compartment | EC | gene rule | PMID
Acyl-Coenzyme A Ligase | Palmitate + ATP + CoA => Palmitoyl-CoA + PPi + AMP + H+ | cytosol | 6.2.1.3 | bgm:CAL15_20670 or ipo:Ilyop_2170 or csr:Cspa_c50310 | -
ACCOACr | ATP + Acetyl-CoA + H2CO3 => Malonyl-CoA + ADP + Phosphate + H+ | cytosol | 6.4.1.2 | cdf:CD630_19390 or cdc:CD196_1817 or cdf:CD630_19380 or cdf:CD630_19360 | -
3-oxo-hexanoyl-[acyl-carrier protein] synthase | Butyryl-ACP + Malonyl-acyl-carrierprotein- <=> 3-Oxohexanoyl-[acp] + ACP + CO2 | cytosol | 2.3.1.179, 2.3.1.180, 2.3.1.41 | cdf:CD630_11840 | -
3-Hydroxyhexanoyl-[Acyl-Carrier Protein] Reductase | D-3-Hydroxyhexanoyl-[acp] + NADP <=> NADPH + 3-Oxohexanoyl-[acp] | cytosol | 1.1.1.100, 2.3.1.85, 2.3.1.86 | bhy:BHWA1_00910 or cdc:CD196_1042 or cdc:CD196_2416 or dwd:DSCW_59070 | -
3-oxo-decanoyl-[acyl-carrier protein] synthase | Octanoyl-ACP + Malonyl-acyl-carrierprotein- <=> 3-oxodecanoyl-acp + CO2 + ACP | cytosol | 2.3.1.179, 2.3.1.180, 2.3.1.41 | cdf:CD630_11840 | -
Beta-Ketoacyl-Acp Synthetase | Dodecanoyl-ACP + Malonyl-acyl-carrierprotein- <=> 3-oxotetradecanoyl-acp + CO2 + ACP | cytosol | 2.3.1.179, 2.3.1.180, 2.3.1.41 | cdf:CD630_11840 | -
3-Oxo-Meristoyl-[Acyl-Carrier Protein] Reductase | HMA + NADP <=> NADPH + 3-oxotetradecanoyl-acp | cytosol | 1.1.1.100, 2.3.1.85, 2.3.1.86 | bhy:BHWA1_00910 or cdc:CD196_1042 or cdc:CD196_2416 or dwd:DSCW_59070 | -
3-oxo-octanoyl-[acyl-carrier protein] synthase | Hexanoyl-ACP + H+ + Malonyl-acyl-carrierprotein- <=> 3-oxooctanoyl-acp + CO2 + ACP | cytosol | 2.3.1.179, 2.3.1.180, 2.3.1.41 | cdf:CD630_11840 | -
Acetoacetyl-[Acyl-Carrier Protein] Synthase | Acetyl-ACP + Malonyl-acyl-carrierprotein- <=> Acetoacetyl-ACP + CO2 + ACP | cytosol | 2.3.1.179, 2.3.1.180, 2.3.1.41 | cdf:CD630_11840 | -
3-oxo-dodecanoyl-[acyl-carrier protein] synthase | Decanoyl-ACP + Malonyl-acyl-carrierprotein- <=> 3-oxododecanoyl-acp + CO2 + ACP | cytosol | 2.3.1.179, 2.3.1.180, 2.3.1.41 | cdf:CD630_11840 | -
3-Oxo-Dodecanoyl-[Acyl-Carrier Protein] Reductase | D-3-Hydroxydodecanoyl-[acp] + NADP <=> NADPH + 3-oxododecanoyl-acp | cytosol | 1.1.1.100, 2.3.1.85, 2.3.1.86 | bhy:BHWA1_00910 or cdc:CD196_1042 or cdc:CD196_2416 or dwd:DSCW_59070 | -
3-Oxoacyl-[Acyl-Carrier-Protein] Synthase Homolog | hexadecanoyl-acp + H+ + Malonyl-acyl-carrierprotein- <=> 3-Oxostearoyl-[acp] + CO2 + ACP | cytosol | 2.3.1.-, 2.3.1.179, 2.3.1.41 | cdf:CD630_11840 | -
Trans Dodec-2-Enoyl-[Acp] Reductase | NAD + Dodecanoyl-ACP <=> (2E)-Dodecenoyl-[acp] + NADH + 2 H+ | cytosol | 1.3.1.9, 2.3.1.86 | cdf:CD630_11800 | -
Fatty-Acid Synthase | D-3-Hydroxydodecanoyl-[acp] <=> H2O + (2E)-Dodecenoyl-[acp] | cytosol | 2.3.1.85, 2.3.1.86, 4.2.1.58 | cdc:CD196_0140 | -
Trans Oct-2-Enoyl-[Acp] Reductase | NAD + Octanoyl-ACP <=> (2E)-Octenoyl-[acp] + NADH + H+ | cytosol | 1.3.1.9, 2.3.1.86 | cdf:CD630_11800 | -
Fatty-Acid Synthase | (R)-3-Hydroxyoctanoyl-[acyl-carrier protein] <=> H2O + (2E)-Octenoyl-[acp] | cytosol | 2.3.1.85, 2.3.1.86, 4.2.1.58 | cdc:CD196_0140 | -
Trans Hex-2-Enoyl-[Acp]-Reductase | NAD + Hexanoyl-ACP <=> (2E)-Hexenoyl-[acp] + NADH + H+ | cytosol | 1.3.1.9, 2.3.1.86 | cdf:CD630_11800 | -
Fatty-Acid Synthase | D-3-Hydroxyhexanoyl-[acp] <=> H2O + (2E)-Hexenoyl-[acp] | cytosol | 2.3.1.85, 2.3.1.86, 4.2.1.58 | cdc:CD196_0140 | -
Fatty-Acid Synthase | (R)-3-Hydroxydecanoyl-[acyl-carrier protein] <=> (2E)-Decenoyl-[acp] + H2O + H+ | cytosol | 2.3.1.85, 2.3.1.86, 4.2.1.58 | cdc:CD196_0140 | -
Crotonoyl-[Acyl-Carrier-Protein] Hydratase | (R)-3-Hydroxybutanoyl-[acyl-carrier protein] <=> But-2-enoyl-[acyl-carrier protein] + H2O | cytosol | 4.2.1.58 | cdc:CD196_0140 | -
Fatty-Acid Synthase | HMA <=> (2E)-Tetradecenoyl-[acp] + H2O | cytosol | 2.3.1.85, 2.3.1.86, 4.2.1.59 | cdc:CD196_0140 | -
Fatty-Acid Synthase | R-3-hydroxypalmitoyl-acyl-carrierprotein- + 2 H+ <=> (2E)-Hexadecenoyl-[acp] + H2O | cytosol | 2.3.1.85, 2.3.1.86, 4.2.1.61 | cdc:CD196_0140 | -

Genes: bgm:CAL15_20670, ipo:Ilyop_2170, csr:Cspa_c50310, cdf:CD630_19390, cdc:CD196_1817, cdf:CD630_19380, cdf:CD630_19360, cdf:CD630_11840, cdf:CD630_11800, bhy:BHWA1_00910, cdc:CD196_1042, cdc:CD196_2416, dwd:DSCW_59070, cdc:CD196_0140

Subsystem: Fatty acid biosynthesis